Published model iSS884: genome-scale metabolic model of an organism that the file does not name

The model has 1333 reactions, 1243 metabolites and 884 genes. Metabolites by compartment: cytosol 817, mitochondria 284, peroxisome 80, extracellular 62.
The model file names no subsystems; reactions are grouped by the subsystem or pathway that their identifiers have in BiGG, VMH, KEGG or MetaCyc, so a group may be only a fragment of its pathway.

Subsystems (reactions, genes):
- Reactions with no subsystem: 1087, 809
- Transport: 191, 83
- Exchange and demand reactions: 55, 0

Biomass reaction Biomass formation: 0.078 AMP_C10H14N5O7P + 0.496 L-Alanine_C3H7NO2 + 0.447 L-Glutamate_C5H9NO4 + 0.1 L-Aspartate_C4H7NO4 + 0.1783 L-Arginine_C6H14N4O2 + 0.0719 L-Asparagine_C4H8N2O3 + 0.447 L-Glutamine_C5H10N2O3 + 0.0258 L-Ornithine_C5H12N2O2 + 0.141 L-Proline_C5H9NO2 + 0.2 L-Lysine_C6H14N2O2 + 0.186 Glycine_C2H5NO2 + 0.166 L-Valine_C5H11NO2 + 0.0799 L-Leucine_C6H13NO2 + 0.138 L-Isoleucine_C6H13NO2 + 0.0315 L-Phenylalanine_C9H11NO2 + 0.033 L-Tyrosine_C9H11NO3 + 0.1359 L-Serine_C3H7NO3 + 0.0483 L-Tryptophan_C11H12N2O2 + 0.128 L-Threonine_C4H9NO3 + 0.0415 L-Cysteine_C3H7NO2S + 0.1577 L-Methionine_C5H11NO2S + 0.05469 GMP_C10H14N5O8P + 0.0063 dGMP_C10H14N5O7P + 0.009 dAMP_C10H14N5O6P + 0.0781 UMP_C9H13N2O9P + 0.0545 CMP_C9H14N3O8P + 0.0063 dCMP_C9H14N3O7P + 0.009 dTMP_C10H15N2O8P + 0.0179 (9Z,12Z,15Z)-Octadecatrienoic acid_C18H30O2 + 0.143 L-Histidine_C6H9N3O2 + 0.0119 Hexadecanoic acid_C16H32O2 + 0.0029 Octadecanoic acid_C18H36O2 + 0.0043 (9Z)-Hexadecenoic acid_C16H30O2 + 0.0199 (9Z)-Octadecenoic acid_C18H34O2 + 0.0218 (9Z,12Z)-Octadecadienoic acid_C18H32O2 + 0.001 1,2-Diacyl-sn-glycerol 3-phosphate_C5H7O8PR2 + 0.001 Phosphatidylserine_C8H12NO10PR2 + 0.002 Cardiolipin_C13H18O17P2R4 + 0.064 Phosphatidylethanolamine_C7H12NO8PR2 + 39.92 ATP_C10H16N5O13P3 + 0.116 Phosphatidylcholine_C10H18NO8PR2 + 0.003 1-Phosphatidyl-D-myo-inositol_C11H17O13PR2 + 39.92 H2O_H2O + 0.002 Zymosterol_C27H44O + 0.0388 Ergosterol_C28H44O + 0.0007 Episterol_C28H46O + 0.0007 Fecosterol_C28H46O + 0.0002 Lanosterol_C30H50O + 1.798 1,3-beta-D-Glucan + 0.0102 alpha,alpha-Trehalose_C12H22O11 + 0.178 Glycogen_C24H42O21 => 39.92 ADP_C10H15N5O10P2 + 39.92 Orthophosphate_H3PO4 + Biomass